Path2Models BMID000000142093: Biosynthesis of ansamycins
Organism: Escherichia coli O104:H4 (strain 2011C-3493)
1 reaction and 2 genes.
The model assigns no subsystems; reactions are grouped by the KEGG pathway of their KEGG reaction, so a group may be only a fragment of its pathway. Arrows are two-way because the pipeline did not curate directions.

- sedoheptulose 7-phosphate(2-) + 1-deoxy-1-imino-D-erythrose 4-phosphate ⇌ 3-amino-3-deoxy-D-fructose 6-phosphate + D-ribose 5-phosphate in the intracellular. sedoheptulose-7-phosphate:D-glyceraldehyde-3-phosphate glycolaldehydetransferase (EC 2.2.1.-, 2.2.1.1), encoded by O3K_04775 or O3K_07125.

Genes: O3K_04775, O3K_07125